Pathway: Biosynthesis of amino acids - Actinoalloteichus sp. AHMU CJ021
KEGG pathway acta01230
Organism: Actinoalloteichus sp. AHMU CJ021 (Prokaryotes > Bacteria > Actinomycetota > Actinoalloteichus)
Derived from the reference map by orthology, which does not show that the pathway is active here.
Only part of this genome's gene assignments is listed here.
Class: Pathway map

This map presents a modular architecture of the biosynthesis pathways of twenty amino acids, which may be viewed as consisting of the core part and its extensions. The core part is the KEGG module for conversion of three-carbon compounds from glyceraldehyde-3P to pyruvate, together with the pathways around serine and glycine. This KEGG module is the most conserved one in the KEGG MODULE database and is found in almost all the completely sequenced genomes. The extensions are the pathways containing the reaction modules RM001, RM033, RM032, and RM002 for biosynthesis of branched-chain amino acids (left) and basic amino acids (bottom), and the pathways for biosynthesis of histidine and aromatic amino acids (top right). It is interesting to note that the so-called essential amino acids that cannot be synthesized in human and other organisms generally appear in these extensions. Furthermore, the bottom extension of basic amino acids appears to be most divergent containing multiple pathways for lysine biosynthesis and multiple gene sets for arginine biosynthesis.

Histidine biosynthesis, PRPP => histidine (module M00026, complete in this genome)
1) 5-Phospho-alpha-D-ribose 1-diphosphate => 1-(5-Phospho-D-ribosyl)-ATP. 1-(5-Phospho-D-ribosyl)-ATP + Diphosphate <=> ATP + 5-Phospho-alpha-D-ribose 1-diphosphate (R01071, EC 2.4.2.17). Catalysed by ATP phosphoribosyltransferase: C1701_22505.
2) 1-(5-Phospho-D-ribosyl)-ATP => Phosphoribosyl-AMP. 1-(5-Phospho-D-ribosyl)-ATP + H2O <=> Phosphoribosyl-AMP + Diphosphate (R04035, EC 3.6.1.31). Catalysed by phosphoribosyl-ATP pyrophosphohydrolase: C1701_22500.
3) Phosphoribosyl-AMP => 5-(5-Phospho-D-ribosylaminoformimino)-1-(5-phosphoribosyl)-imidazole-4-carboxamide. Phosphoribosyl-AMP + H2O <=> 5-(5-Phospho-D-ribosylaminoformimino)-1-(5-phosphoribosyl)-imidazole-4-carboxamide (R04037, EC 3.5.4.19). Catalysed by phosphoribosyl-AMP cyclohydrolase: C1701_20345.
4) 5-(5-Phospho-D-ribosylaminoformimino)-1-(5-phosphoribosyl)-imidazole-4-carboxamide <=> N-(5'-Phospho-D-1'-ribulosylformimino)-5-amino-1-(5''-phospho-D-ribosyl)-4-imidazolecarboxamide (R04640, EC 5.3.1.16). Catalysed by phosphoribosyl isomerase A: C1701_20320.
5) N-(5'-Phospho-D-1'-ribulosylformimino)-5-amino-1-(5''-phospho-D-ribosyl)-4-imidazolecarboxamide => D-erythro-1-(Imidazol-4-yl)glycerol 3-phosphate. N-(5'-Phospho-D-1'-ribulosylformimino)-5-amino-1-(5''-phospho-D-ribosyl)-4-imidazolecarboxamide + L-Glutamine <=> D-erythro-1-(Imidazol-4-yl)glycerol 3-phosphate + 1-(5'-Phosphoribosyl)-5-amino-4-imidazolecarboxamide + L-Glutamate (R04558, EC 4.3.2.10). Catalysed by imidazole glycerol-phosphate synthase subunit HisF: C1701_20335; imidazole glycerol-phosphate synthase subunit HisH: C1701_20310.
6) D-erythro-1-(Imidazol-4-yl)glycerol 3-phosphate => 3-(Imidazol-4-yl)-2-oxopropyl phosphate. D-erythro-1-(Imidazol-4-yl)glycerol 3-phosphate <=> 3-(Imidazol-4-yl)-2-oxopropyl phosphate + H2O (R03457, EC 4.2.1.19). Catalysed by imidazoleglycerol-phosphate dehydratase: C1701_20280.
7) 3-(Imidazol-4-yl)-2-oxopropyl phosphate => L-Histidinol phosphate. L-Histidinol phosphate + 2-Oxoglutarate <=> 3-(Imidazol-4-yl)-2-oxopropyl phosphate + L-Glutamate (R03243, EC 2.6.1.9). Catalysed by histidinol-phosphate aminotransferase: hisC (C1701_10055), C1701_20275.
8) L-Histidinol phosphate => L-Histidinol. L-Histidinol phosphate + H2O <=> L-Histidinol + Orthophosphate (R03013, EC 3.1.3.15). Catalysed by histidinol-phosphatase: hisN (C1701_14520).
9) L-Histidinol => L-Histidinal. L-Histidinol + NAD+ <=> L-Histidinal + NADH + H+ (R03012, EC 1.1.1.23). Catalysed by histidinol dehydrogenase: hisD (C1701_20270).
10) L-Histidinal => L-Histidine. L-Histidinal + H2O + NAD+ <=> L-Histidine + NADH + H+ (R01163, EC 1.1.1.23). Catalysed by histidinol dehydrogenase: hisD.

Lysine biosynthesis, succinyl-DAP pathway, aspartate => lysine (module M00016, complete in this genome)
1) L-Aspartate => 4-Phospho-L-aspartate. ATP + L-Aspartate <=> ADP + 4-Phospho-L-aspartate (R00480, EC 2.7.2.4). Catalysed by aspartate kinase: C1701_09870.
2) 4-Phospho-L-aspartate => L-Aspartate 4-semialdehyde. L-Aspartate 4-semialdehyde + Orthophosphate + NADP+ <=> 4-Phospho-L-aspartate + NADPH + H+ (R02291, EC 1.2.1.11). Catalysed by aspartate-semialdehyde dehydrogenase: C1701_09865.
3) L-Aspartate 4-semialdehyde => (2S,4S)-4-Hydroxy-2,3,4,5-tetrahydrodipicolinate. Reaction R10147.
4) (2S,4S)-4-Hydroxy-2,3,4,5-tetrahydrodipicolinate => 2,3,4,5-Tetrahydrodipicolinate. Reaction R04198 or R04199.
5) 2,3,4,5-Tetrahydrodipicolinate => N-Succinyl-2-L-amino-6-oxoheptanedioate. Succinyl-CoA + 2,3,4,5-Tetrahydrodipicolinate + H2O <=> CoA + N-Succinyl-2-L-amino-6-oxoheptanedioate (R04365, EC 2.3.1.117). Catalysed by 2,3,4,5-tetrahydropyridine-2,6-dicarboxylate N-succinyltransferase: dapD (C1701_07540).
6) N-Succinyl-2-L-amino-6-oxoheptanedioate => N-Succinyl-LL-2,6-diaminoheptanedioate. N-Succinyl-LL-2,6-diaminoheptanedioate + 2-Oxoglutarate <=> N-Succinyl-2-L-amino-6-oxoheptanedioate + L-Glutamate (R04475, EC 2.6.1.17). Catalysed by acetylornithine/N-succinyldiaminopimelate aminotransferase: C1701_04055; N-succinyldiaminopimelate aminotransferase: C1701_12530.
7) N-Succinyl-LL-2,6-diaminoheptanedioate => LL-2,6-Diaminoheptanedioate. N-Succinyl-LL-2,6-diaminoheptanedioate + H2O <=> Succinate + LL-2,6-Diaminoheptanedioate (R02734, EC 3.5.1.18). Catalysed by succinyl-diaminopimelate desuccinylase: C1701_07535.
8) LL-2,6-Diaminoheptanedioate => meso-2,6-Diaminoheptanedioate. Reaction R02735.
9) meso-2,6-Diaminoheptanedioate => L-Lysine. Reaction R00451.

Glycolysis, core module involving three-carbon compounds (module M00002, complete in this genome)
1) Glycerone phosphate <=> D-Glyceraldehyde 3-phosphate. Reaction R01015.
2) D-Glyceraldehyde 3-phosphate <=> 3-Phospho-D-glyceroyl phosphate. D-Glyceraldehyde 3-phosphate + Orthophosphate + NAD+ <=> 3-Phospho-D-glyceroyl phosphate + NADH + H+ (R01061, EC 1.2.1.12). Catalysed by glyceraldehyde 3-phosphate dehydrogenase (phosphorylating): gap (C1701_20550).
3) 3-Phospho-D-glyceroyl phosphate <=> 3-Phospho-D-glycerate. ATP + 3-Phospho-D-glycerate <=> ADP + 3-Phospho-D-glyceroyl phosphate (R01512, EC 2.7.2.3). Catalysed by phosphoglycerate kinase: pgk (C1701_20555), pgk (C1701_23180).
4) 3-Phospho-D-glycerate <=> 2-Phospho-D-glycerate. 2-Phospho-D-glycerate <=> 3-Phospho-D-glycerate (R01518, EC 5.4.2.11). Catalysed by 2,3-bisphosphoglycerate-dependent phosphoglycerate mutase: C1701_12680.
5) 2-Phospho-D-glycerate <=> Phosphoenolpyruvate. Reaction R00658.
6) Phosphoenolpyruvate => Pyruvate. ATP + Pyruvate <=> ADP + Phosphoenolpyruvate (R00200, EC 2.7.1.40). Catalysed by pyruvate kinase: pyk (C1701_03870).

Pentose phosphate pathway, non-oxidative phase, fructose-6P => ribose-5P (module M00007, complete in this genome)
1) D-Fructose 6-phosphate + D-Glyceraldehyde 3-phosphate <=> D-Erythrose 4-phosphate + D-Xylulose 5-phosphate (R01067, EC 2.2.1.1). Catalysed by transketolase: C1701_20290.
2) D-Erythrose 4-phosphate + D-Fructose 6-phosphate <=> Sedoheptulose 7-phosphate + D-Glyceraldehyde 3-phosphate. Sedoheptulose 7-phosphate + D-Glyceraldehyde 3-phosphate <=> D-Erythrose 4-phosphate + D-Fructose 6-phosphate (R08575, EC 2.2.1.2). Catalysed by transaldolase: tal (C1701_20605).
3) Sedoheptulose 7-phosphate + D-Glyceraldehyde 3-phosphate <=> D-Ribose 5-phosphate + D-Xylulose 5-phosphate (R01641, EC 2.2.1.1). Catalysed by transketolase: C1701_20290.
4) D-Xylulose 5-phosphate <=> D-Ribulose 5-phosphate. D-Ribulose 5-phosphate <=> D-Xylulose 5-phosphate (R01529, EC 5.1.3.1). Catalysed by ribulose-phosphate 3-epimerase: rpe (C1701_03210).
5) D-Ribulose 5-phosphate <=> D-Ribose 5-phosphate. Reaction R01056.

Serine biosynthesis, glycerate-3P => serine (module M00020, complete in this genome)
1) 3-Phospho-D-glycerate <=> 3-Phosphonooxypyruvate. 3-Phospho-D-glycerate + NAD+ <=> 3-Phosphonooxypyruvate + NADH + H+ (R01513, EC 1.1.1.95). Catalysed by D-3-phosphoglycerate dehydrogenase / 2-oxoglutarate reductase: C1701_02010, C1701_06465, C1701_23195.
2) 3-Phosphonooxypyruvate <=> O-Phospho-L-serine. O-Phospho-L-serine + 2-Oxoglutarate <=> 3-Phosphonooxypyruvate + L-Glutamate (R04173, EC 2.6.1.52). Catalysed by phosphoserine aminotransferase: C1701_08705.
3) O-Phospho-L-serine => L-Serine. O-Phospho-L-serine + H2O <=> L-Serine + Orthophosphate (R00582, EC 3.1.3.3). Catalysed by phosphoserine phosphatase: serB (C1701_06845).

Ornithine biosynthesis, glutamate => ornithine (module M00028, complete in this genome)
1) L-Glutamate => N-Acetyl-L-glutamate. Reaction R00259.
2) N-Acetyl-L-glutamate => N-Acetyl-L-glutamate 5-phosphate. ATP + N-Acetyl-L-glutamate <=> ADP + N-Acetyl-L-glutamate 5-phosphate (R02649, EC 2.7.2.8). Catalysed by acetylglutamate kinase: argB (C1701_04060).
3) N-Acetyl-L-glutamate 5-phosphate => N-Acetyl-L-glutamate 5-semialdehyde. N-Acetyl-L-glutamate 5-semialdehyde + Orthophosphate + NADP+ <=> N-Acetyl-L-glutamate 5-phosphate + NADPH + H+ (R03443, EC 1.2.1.38). Catalysed by N-acetyl-gamma-glutamyl-phosphate reductase: argC (C1701_23185).
4) N-Acetyl-L-glutamate 5-semialdehyde => N-Acetylornithine. N-Acetylornithine + 2-Oxoglutarate <=> N-Acetyl-L-glutamate 5-semialdehyde + L-Glutamate (R02283, EC 2.6.1.11). Catalysed by acetylornithine/N-succinyldiaminopimelate aminotransferase: C1701_04055.
5) N-Acetylornithine => L-Ornithine. Reaction R00669 or R02282.

Arginine biosynthesis, ornithine => arginine (module M00844, complete in this genome)
1) Carbamoyl phosphate + L-Ornithine => L-Citrulline. Carbamoyl phosphate + L-Ornithine <=> Orthophosphate + L-Citrulline (R01398, EC 2.1.3.3). Catalysed by ornithine carbamoyltransferase: argF (C1701_04050).
2) L-Citrulline + L-Aspartate => N-(L-Arginino)succinate. ATP + L-Citrulline + L-Aspartate <=> AMP + Diphosphate + N-(L-Arginino)succinate (R01954, EC 6.3.4.5). Catalysed by argininosuccinate synthase: C1701_04040.
3) N-(L-Arginino)succinate => L-Arginine + Fumarate. N-(L-Arginino)succinate <=> Fumarate + L-Arginine (R01086, EC 4.3.2.1). Catalysed by argininosuccinate lyase: argH (C1701_04035), C1701_17220.

Cysteine biosynthesis, homocysteine + serine => cysteine (module M00338, complete in this genome)
1) L-Serine + L-Homocysteine => L-Cystathionine. L-Serine + L-Homocysteine <=> L-Cystathionine + H2O (R01290, EC 4.2.1.22). Catalysed by cystathionine beta-synthase: C1701_07890.
2) L-Cystathionine => L-Cysteine. L-Cystathionine + H2O <=> L-Cysteine + Ammonia + 2-Oxobutanoate (R01001, EC 4.4.1.1). Catalysed by cystathionine gamma-lyase: C1701_06350.

Citrate cycle, first carbon oxidation, oxaloacetate => 2-oxoglutarate (module M00010, complete in this genome)
1) Oxaloacetate + Acetyl-CoA => Citrate. Citrate + CoA <=> Acetyl-CoA + H2O + Oxaloacetate (R00351, EC 2.3.3.1, 2.3.3.5). Catalysed by citrate synthase: C1701_08660, C1701_20990, C1701_20995; 2-methylcitrate synthase: C1701_00835.
2) Citrate => Isocitrate. Citrate <=> cis-Aconitate + H2O (R01325, EC 4.2.1.3). Catalysed by aconitate hydratase: acnA (C1701_22065). Then: Isocitrate <=> cis-Aconitate + H2O (R01900, EC 4.2.1.3). Catalysed by aconitate hydratase: acnA. Alternatively: Citrate <=> Isocitrate (R01324, EC 4.2.1.3). Catalysed by aconitate hydratase: acnA.
3) Isocitrate => 2-Oxoglutarate. Reaction R01899 then R00268 or R00267 or R00709.

Methionine biosynthesis, aspartate => homoserine => methionine (module M00017, partly present)
1) L-Aspartate => 4-Phospho-L-aspartate. Reaction R00480 (C1701_09870), as in step 1 of module M00016.
2) 4-Phospho-L-aspartate => L-Aspartate 4-semialdehyde. Reaction R02291 (C1701_09865), as in step 2 of module M00016.
3) L-Aspartate 4-semialdehyde => L-Homoserine. L-Homoserine + NAD+ <=> L-Aspartate 4-semialdehyde + NADH + H+ (R01773, EC 1.1.1.3). Catalysed by homoserine dehydrogenase: C1701_17580. Alternatively: L-Homoserine + NADP+ <=> L-Aspartate 4-semialdehyde + NADPH + H+ (R01775, EC 1.1.1.3). Catalysed by homoserine dehydrogenase: C1701_17580.
4) L-Homoserine => O-Succinyl-L-homoserine. Reaction R01777.
5) O-Succinyl-L-homoserine => L-Cystathionine. O-Succinyl-L-homoserine + L-Cysteine <=> L-Cystathionine + Succinate (R03260, EC 2.5.1.48). Catalysed by cystathionine gamma-synthase: C1701_07880, C1701_25105.
6) From the product of step 3: L-Homoserine => O-Phospho-L-homoserine. ATP + L-Homoserine <=> ADP + O-Phospho-L-homoserine (R01771, EC 2.7.1.39). Catalysed by homoserine kinase: C1701_17590.
7) O-Phospho-L-homoserine => L-Cystathionine. Reaction R13363.
8) L-Cystathionine => L-Homocysteine. Reaction R01286.
9) L-Homocysteine => L-Methionine. 5-Methyltetrahydrofolate + L-Homocysteine <=> Tetrahydrofolate + L-Methionine (R00946, EC 2.1.1.13). Catalysed by 5-methyltetrahydrofolate--homocysteine methyltransferase: metH (C1701_22480). Alternatively: 5-Methyltetrahydropteroyltri-L-glutamate + L-Homocysteine <=> Tetrahydropteroyltri-L-glutamate + L-Methionine (R04405, EC 2.1.1.14). Catalysed by 5-methyltetrahydropteroyltriglutamate--homocysteine methyltransferase: C1701_21915.

Further reactions
* Pyruvate => (S)-2-Acetolactate. (S)-2-Acetolactate + CO2 <=> 2 Pyruvate (R00226, EC 2.2.1.6). Catalysed by acetolactate synthase I/II/III large subunit: C1701_06485; acetolactate synthase I/III small subunit: C1701_06480.
* 3-Methyl-2-oxobutanoic acid <=> L-Valine. L-Valine + 2-Oxoglutarate <=> 3-Methyl-2-oxobutanoic acid + L-Glutamate (R01214, EC 2.6.1.42). Catalysed by branched-chain amino acid aminotransferase: C1701_05645, C1701_15540, C1701_26625.
* 2-Oxobutanoate => (S)-2-Aceto-2-hydroxybutanoate. Pyruvate + 2-Oxobutanoate <=> (S)-2-Aceto-2-hydroxybutanoate + CO2 (R08648, EC 2.2.1.6). Catalysed by acetolactate synthase I/II/III large subunit: C1701_06485; acetolactate synthase I/III small subunit: C1701_06480.
* (S)-3-Methyl-2-oxopentanoic acid <=> L-Isoleucine. L-Isoleucine + 2-Oxoglutarate <=> (S)-3-Methyl-2-oxopentanoic acid + L-Glutamate (R02199, EC 2.6.1.42). Catalysed by branched-chain amino acid aminotransferase: C1701_05645, C1701_15540, C1701_26625.
* Phosphoenolpyruvate + D-Erythrose 4-phosphate => 2-Dehydro-3-deoxy-D-arabino-heptonate 7-phosphate. Phosphoenolpyruvate + D-Erythrose 4-phosphate + H2O <=> 2-Dehydro-3-deoxy-D-arabino-heptonate 7-phosphate + Orthophosphate (R01826, EC 2.5.1.54). Catalysed by 3-deoxy-7-phosphoheptulonate synthase: C1701_00710, C1701_05430, C1701_18730.
* 3-Dehydroquinate => 3-Dehydroshikimate. 3-Dehydroquinate <=> 3-Dehydroshikimate + H2O (R03084, EC 4.2.1.10). Catalysed by 3-dehydroquinate dehydratase II: aroQ (C1701_03370).
* Shikimate 3-phosphate => 5-O-(1-Carboxyvinyl)-3-phosphoshikimate. Phosphoenolpyruvate + Shikimate 3-phosphate <=> Orthophosphate + 5-O-(1-Carboxyvinyl)-3-phosphoshikimate (R03460, EC 2.5.1.19). Catalysed by 3-phosphoshikimate 1-carboxyvinyltransferase: aroA (C1701_14830).
* L-Methionine => S-Adenosyl-L-methionine. Orthophosphate + Diphosphate + S-Adenosyl-L-methionine <=> ATP + L-Methionine + H2O (R00177, EC 2.5.1.6). Catalysed by S-adenosylmethionine synthetase: C1701_03250.
* Chorismate => Anthranilate. Chorismate + Ammonia <=> Anthranilate + Pyruvate + H2O (R00985, EC 4.1.3.27). Catalysed by anthranilate synthase component I: C1701_20350.
* Chorismate => Anthranilate. Chorismate + L-Glutamine <=> Anthranilate + Pyruvate + L-Glutamate (R00986, EC 4.1.3.27). Catalysed by anthranilate synthase component I: C1701_20350.
* Anthranilate => N-(5-Phospho-D-ribosyl)anthranilate. N-(5-Phospho-D-ribosyl)anthranilate + Diphosphate <=> Anthranilate + 5-Phospho-alpha-D-ribose 1-diphosphate (R01073, EC 2.4.2.18). Catalysed by anthranilate phosphoribosyltransferase: trpD (C1701_05555).
* N-(5-Phospho-D-ribosyl)anthranilate <=> 1-(2-Carboxyphenylamino)-1-deoxy-D-ribulose 5-phosphate (R03509, EC 5.3.1.24). Catalysed by phosphoribosyl isomerase A: C1701_20320.
* Indoleglycerol phosphate => L-Tryptophan. L-Serine + Indoleglycerol phosphate <=> L-Tryptophan + D-Glyceraldehyde 3-phosphate + H2O (R02722, EC 4.2.1.20). Catalysed by tryptophan synthase beta chain: trpB (C1701_20365).
* L-Arginine => L-Ornithine + Urea. L-Arginine + H2O <=> L-Ornithine + Urea (R00551, EC 3.5.3.1). Catalysed by arginase: C1701_00095.
* (S)-1-Pyrroline-5-carboxylate => L-Proline. L-Proline + NADP+ <=> (S)-1-Pyrroline-5-carboxylate + NADPH + H+ (R01251, EC 1.5.1.2). Catalysed by pyrroline-5-carboxylate reductase: proC (C1701_12750).
* (R)-2-Methylmalate => 2-Methylmaleate. (R)-2-Methylmalate <=> 2-Methylmaleate + H2O (R03896, EC 4.2.1.35). Catalysed by 3-isopropylmalate/(R)-2-methylmalate dehydratase large subunit: leuC (C1701_06395); 3-isopropylmalate/(R)-2-methylmalate dehydratase small subunit: leuD (C1701_06390).
* 2-Methylmaleate => D-erythro-3-Methylmalate. 2-Methylmaleate + H2O <=> D-erythro-3-Methylmalate (R03898, EC 4.2.1.35). Catalysed by 3-isopropylmalate/(R)-2-methylmalate dehydratase large subunit: leuC; 3-isopropylmalate/(R)-2-methylmalate dehydratase small subunit: leuD.
* Phenylpyruvate => L-Phenylalanine. L-Phenylalanine + 2-Oxoglutarate <=> Phenylpyruvate + L-Glutamate (R00694, EC 2.6.1.1, 2.6.1.9). Catalysed by aspartate aminotransferase: C1701_13165; histidinol-phosphate aminotransferase: hisC, C1701_20275.
* 3-(4-Hydroxyphenyl)pyruvate => L-Tyrosine. L-Tyrosine + 2-Oxoglutarate <=> 3-(4-Hydroxyphenyl)pyruvate + L-Glutamate (R00734, EC 2.6.1.1, 2.6.1.9). Catalysed by aspartate aminotransferase: C1701_13165; histidinol-phosphate aminotransferase: hisC, C1701_20275.
* O-Acetyl-L-serine + Hydrogen sulfide => L-Cysteine. O-Acetyl-L-serine + Hydrogen sulfide <=> L-Cysteine + Acetate (R00897, EC 2.5.1.47). Catalysed by cysteine synthase: C1701_20800.
* D-Ribose 5-phosphate => 5-Phospho-alpha-D-ribose 1-diphosphate. ATP + D-Ribose 5-phosphate <=> AMP + 5-Phospho-alpha-D-ribose 1-diphosphate (R01049, EC 2.7.6.1). Catalysed by ribose-phosphate pyrophosphokinase: C1701_08120.
* L-Aspartate 4-semialdehyde => L-2,4-Diaminobutanoate. L-Glutamate + L-Aspartate 4-semialdehyde <=> 2-Oxoglutarate + L-2,4-Diaminobutanoate (R06977, EC 2.6.1.76). Catalysed by diaminobutyrate-2-oxoglutarate transaminase: ectB (C1701_09165).
* Pyruvate => Oxaloacetate. ATP + Pyruvate + HCO3- <=> ADP + Orthophosphate + Oxaloacetate (R00344, EC 6.4.1.1). Catalysed by pyruvate carboxylase: C1701_06265.
* 3-Methyl-2-oxobutanoic acid => alpha-Isopropylmalate. alpha-Isopropylmalate + CoA <=> Acetyl-CoA + 3-Methyl-2-oxobutanoic acid + H2O (R01213, EC 2.3.3.13). Catalysed by 2-isopropylmalate synthase: C1701_06445, leuA (C1701_09890).
* alpha-Isopropylmalate => (2R,3S)-3-Isopropylmalate. (2R,3S)-3-Isopropylmalate <=> alpha-Isopropylmalate (R10170, EC 4.2.1.33). Catalysed by 3-isopropylmalate/(R)-2-methylmalate dehydratase large subunit: leuC; 3-isopropylmalate/(R)-2-methylmalate dehydratase small subunit: leuD.
* L-Aspartate <=> Oxaloacetate. L-Aspartate + 2-Oxoglutarate <=> Oxaloacetate + L-Glutamate (R00355, EC 2.6.1.1). Catalysed by aspartate aminotransferase: C1701_13165.
* L-Aspartate => L-Asparagine. ATP + L-Aspartate + L-Glutamine + H2O <=> AMP + Diphosphate + L-Asparagine + L-Glutamate (R00578, EC 6.3.5.4). Catalysed by asparagine synthase (glutamine-hydrolysing): asnB (C1701_05570), C1701_11575, C1701_12730.
* L-Glutamate => L-Glutamine. ATP + L-Glutamate + Ammonia <=> ADP + Orthophosphate + L-Glutamine (R00253, EC 6.3.1.2). Catalysed by glutamine synthetase: glnA (C1701_05720), C1701_05770.
* L-Glutamine => L-Glutamate. 2 L-Glutamate + NADP+ <=> L-Glutamine + 2-Oxoglutarate + NADPH + H+ (R00114, EC 1.4.1.13). Catalysed by glutamate synthase (NADPH) large chain: C1701_03890; glutamate synthase (NADPH) small chain: gltD (C1701_03885).
* Glycine <=> L-Serine. 5,10-Methylenetetrahydrofolate + Glycine + H2O <=> Tetrahydrofolate + L-Serine (R00945, EC 2.1.2.1). Catalysed by glycine hydroxymethyltransferase: glyA (C1701_03345), C1701_17630.
* (S)-1-Pyrroline-5-carboxylate => L-Proline. L-Proline + NAD+ <=> (S)-1-Pyrroline-5-carboxylate + NADH + H+ (R01248, EC 1.5.1.2). Catalysed by pyrroline-5-carboxylate reductase: proC.
* O-Phospho-L-serine => L-Cysteine. O-Phospho-L-serine + Hydrogen sulfide <=> L-Cysteine + Orthophosphate (R07274, EC 2.5.1.47). Catalysed by cysteine synthase: C1701_20800.
* L-Histidinol => L-Histidine. L-Histidinol + 2 NAD+ + H2O <=> L-Histidine + 2 NADH + 2 H+ (R01158, EC 1.1.1.23). Catalysed by histidinol dehydrogenase: hisD.
* L-Leucine <=> 4-Methyl-2-oxopentanoate. L-Leucine + 2-Oxoglutarate <=> 4-Methyl-2-oxopentanoate + L-Glutamate (R01090, EC 2.6.1.42). Catalysed by branched-chain amino acid aminotransferase: C1701_05645, C1701_15540, C1701_26625.

Modules complete in this genome
* Valine/isoleucine biosynthesis, pyruvate => valine / 2-oxobutanoate => isoleucine (M00019)
* Serine biosynthesis, glycerate-3P => serine (M00020)
* Histidine biosynthesis, PRPP => histidine (M00026)
* Ornithine biosynthesis, glutamate => ornithine (M00028)
* Ectoine biosynthesis, aspartate => ectoine (M00033)
* Cysteine biosynthesis, homocysteine + serine => cysteine (M00338)
* Citrate cycle, first carbon oxidation, oxaloacetate => 2-oxoglutarate (M00010)
* Glycolysis, core module involving three-carbon compounds (M00002)
* PRPP biosynthesis, ribose-5P => PRPP (M00005)
* Pentose phosphate pathway, non-oxidative phase, fructose-6P => ribose-5P (M00007)
* Proline biosynthesis, glutamate => proline (M00015)
* Lysine biosynthesis, succinyl-DAP pathway, aspartate => lysine (M00016)
* Isoleucine biosynthesis, threonine => 2-oxobutanoate => isoleucine (M00570)
* Leucine biosynthesis, 2-oxoisovalerate => 2-oxoisocaproate (M00432)
* Arginine biosynthesis, ornithine => arginine (M00844)
